One subsystem of KBase model GCF_000468615.2, a genome-scale metabolic model of Cellulophaga baltica 18: 60 reactions and 35 genes.
The model file names no subsystems; reactions are grouped by the subsystem or pathway that their identifiers have in BiGG, VMH, KEGG or MetaCyc, so a group may be only a fragment of its pathway.

1. ADNt2r
   H+ [extracellular space] + Adenosine [extracellular space] <-> H+ [cytosol] + Adenosine [cytosol]
   Genes: M666_RS08070

2. Transport of dicarboxylates, extracellular, EC 2.A.56.-.-
   H+ [extracellular space] + Fumarate [extracellular space] <-> H+ [cytosol] + Fumarate [cytosol]
   Genes: M666_RS19720

3. Transport of succinate, extracellular, EC 2.A.56.-.-
   Succinate [extracellular space] + H+ [extracellular space] <-> Succinate [cytosol] + H+ [cytosol]
   Genes: M666_RS19720

4. Lead (Pb+2) ABC transporter
   H2O [cytosol] + ATP [cytosol] + Pb [cytosol] -> ADP [cytosol] + Phosphate [cytosol] + H+ [cytosol] + Pb [extracellular space]
   Genes: M666_RS11835 and M666_RS14200

5. oligopeptide-transporting ATPase, EC 3.6.3.23, 3.A.1.5.-
   H2O [cytosol] + ATP [cytosol] + L-alanylglycine [extracellular space] -> ADP [cytosol] + Phosphate [cytosol] + H+ [cytosol] + L-alanylglycine [cytosol]
   Genes: M666_RS09455

6. deoxyuridine transport in via proton symport
   H+ [extracellular space] + Deoxyuridine [extracellular space] <-> H+ [cytosol] + Deoxyuridine [cytosol]
   Genes: M666_RS08070

7. Dipeptide transport via ABC system (ala-thr), EC 3.A.1.5.-
   H2O [cytosol] + ATP [cytosol] + ala-L-Thr-L [extracellular space] -> ADP [cytosol] + Phosphate [cytosol] + H+ [cytosol] + ala-L-Thr-L [cytosol]
   Genes: M666_RS09455

8. phosphate ABC transporter permease protein
   PPi [cytosol] + H+ [cytosol] -> PPi [extracellular space] + H+ [extracellular space]
   Genes: M666_RS06155

9. Dipeptide transport via ABC system (ala-glu), EC 3.A.1.5.-
   H2O [cytosol] + ATP [cytosol] + ala-L-glu-L [extracellular space] -> ADP [cytosol] + Phosphate [cytosol] + H+ [cytosol] + ala-L-glu-L [cytosol]
   Genes: M666_RS09455

10. INSt2r
   H+ [extracellular space] + Inosine [extracellular space] <-> H+ [cytosol] + Inosine [cytosol]
   Genes: M666_RS08070

11. Transport of cytidine, extracellular
   H+ [extracellular space] + Cytidine [extracellular space] <-> H+ [cytosol] + Cytidine [cytosol]
   Genes: M666_RS08070

12. Transport of thymidine, extracellular
   H+ [extracellular space] + Thymidine [extracellular space] <-> H+ [cytosol] + Thymidine [cytosol]
   Genes: M666_RS08070

13. Branched chain amino acid:H+ symporter (Leucine)
   H+ [extracellular space] + L-Leucine [extracellular space] <-> H+ [cytosol] + L-Leucine [cytosol]
   Genes: brnQ [M666_RS05680]

14. oligopeptide-transporting ATPase, EC 3.6.3.23, 3.A.1.5.-
   H2O [cytosol] + ATP [cytosol] + Cys-Gly [extracellular space] -> ADP [cytosol] + Phosphate [cytosol] + H+ [cytosol] + Cys-Gly [cytosol]
   Genes: M666_RS09455

15. Ammonia transport via diffusion
   NH3 [extracellular space] <-> NH3 [cytosol]
   Genes: M666_RS19285 and M666_RS19300

16. oligopeptide-transporting ATPase, EC 3.6.3.23, 3.A.1.5.-
   H2O [cytosol] + ATP [cytosol] + Gly-Met [extracellular space] -> ADP [cytosol] + Phosphate [cytosol] + H+ [cytosol] + Gly-Met [cytosol]
   Genes: M666_RS09455

17. cytochrome oxidase bo3 (ubiquinol-8: 2.5 protons)
   0.5 O2 [cytosol] + 2.5 H+ [cytosol] + Ubiquinol-8 [cytosol] -> H2O [cytosol] + 2.5 H+ [extracellular space] + Ubiquinone-8 [cytosol]
   Genes: (M666_RS17505 and cydB [M666_RS17510]) or M666_RS05630

18. Transport of deoxyadenosine, extracellular
   H+ [extracellular space] + Deoxyadenosine [extracellular space] <-> H+ [cytosol] + Deoxyadenosine [cytosol]
   Genes: M666_RS08070

19. oligopeptide-transporting ATPase, EC 3.6.3.23, 3.A.1.5.-
   H2O [cytosol] + ATP [cytosol] + ala-L-asp-L [extracellular space] -> ADP [cytosol] + Phosphate [cytosol] + H+ [cytosol] + ala-L-asp-L [cytosol]
   Genes: M666_RS09455

20. Transport of deoxycytidine, extracellular
   H+ [extracellular space] + Deoxycytidine [extracellular space] <-> H+ [cytosol] + Deoxycytidine [cytosol]
   Genes: M666_RS08070

21. Branched chain amino acid:H+ symporter (Isoleucine)
   H+ [extracellular space] + L-Isoleucine [extracellular space] <-> H+ [cytosol] + L-Isoleucine [cytosol]
   Genes: brnQ [M666_RS05680]

22. Gly-Phe ABC transporters, EC 3.A.1.5.-
   H2O [cytosol] + ATP [cytosol] + Gly-Phe [extracellular space] -> ADP [cytosol] + Phosphate [cytosol] + H+ [cytosol] + Gly-Phe [cytosol]
   Genes: M666_RS09455

23. Gly-Cys ABC transporters, EC 3.A.1.5.-
   H2O [cytosol] + ATP [cytosol] + Gly-Cys [extracellular space] -> ADP [cytosol] + Phosphate [cytosol] + H+ [cytosol] + Gly-Cys [cytosol]
   Genes: M666_RS09455

24. deoxyguanosine transport in via proton symport
   H+ [extracellular space] + Deoxyguanosine [extracellular space] <-> H+ [cytosol] + Deoxyguanosine [cytosol]
   Genes: M666_RS08070

25. oligopeptide-transporting ATPase, EC 3.6.3.23, 3.A.1.5.-
   H2O [cytosol] + ATP [cytosol] + Gly-Gln [extracellular space] -> ADP [cytosol] + Phosphate [cytosol] + H+ [cytosol] + Gly-Gln [cytosol]
   Genes: M666_RS09455

26. deoxyinosine transport in via proton symport
   H+ [extracellular space] + Deoxyinosine [extracellular space] <-> H+ [cytosol] + Deoxyinosine [cytosol]
   Genes: M666_RS08070

27. ATP phosphohydrolase (vitamin B12-importing), EC 3.6.3.33
   H2O [cytosol] + ATP [cytosol] + Vitamin B12r [extracellular space] -> ADP [cytosol] + Phosphate [cytosol] + H+ [cytosol] + Vitamin B12r [cytosol]
   Genes: M666_RS18080 and M666_RS18075

28. glycine reversible transport via sodium symport
   Glycine [extracellular space] + Na+ [extracellular space] <-> Glycine [cytosol] + Na+ [cytosol]
   Genes: M666_RS09130

29. D-galactonate transport via proton symport, reversible
   H+ [extracellular space] + D-Galactonate [extracellular space] <-> H+ [cytosol] + D-Galactonate [cytosol]
   Genes: M666_RS09800

30. monosaccharide-transporting ATPase, EC 3.6.3.17
   H2O [cytosol] + ATP [cytosol] + Thyminose [extracellular space] -> ADP [cytosol] + Phosphate [cytosol] + H+ [cytosol] + Thyminose [cytosol]
   Genes: M666_RS10170 and M666_RS10165

31. Inorganic phosphate transporter, EC 2.A.20.-.-
   Phosphate [cytosol] + H+ [cytosol] -> Phosphate [extracellular space] + H+ [extracellular space]
   Genes: M666_RS06155

32. ZN2t4
   Zn2+ [cytosol] + H+ [extracellular space] + K+ [extracellular space] <-> Zn2+ [extracellular space] + H+ [cytosol] + K+ [cytosol]
   Genes: M666_RS05075

33. Gly-Try ABC transporters, EC 3.A.1.5.-
   H2O [cytosol] + ATP [cytosol] + Gly-Tyr [extracellular space] -> ADP [cytosol] + Phosphate [cytosol] + H+ [cytosol] + Gly-Tyr [cytosol]
   Genes: M666_RS09455

34. Proton sodium antiport
   H+ [cytosol] + Na+ [extracellular space] <-> H+ [extracellular space] + Na+ [cytosol]
   Genes: M666_RS04780 or M666_RS01975 or (M666_RS01975 and nhaC [M666_RS14775])

35. cobalt transport in/out via permease (no H+)
   Co2+ [cytosol] <-> Co2+ [extracellular space]
   Genes: corA [M666_RS17055]

36. oligopeptide-transporting ATPase, EC 3.6.3.23, 3.A.1.5.-
   H2O [cytosol] + ATP [cytosol] + Ala-Leu [extracellular space] -> ADP [cytosol] + Phosphate [cytosol] + H+ [cytosol] + Ala-Leu [cytosol]
   Genes: M666_RS09455

37. cadminum transport out via antiport
   H+ [extracellular space] + K+ [extracellular space] + Cd2+ [cytosol] <-> H+ [cytosol] + K+ [cytosol] + Cd2+ [extracellular space]
   Genes: M666_RS05075

38. oligopeptide-transporting ATPase, EC 3.6.3.23
   H2O [cytosol] + ATP [cytosol] + gly-asp-L [extracellular space] -> ADP [cytosol] + Phosphate [cytosol] + H+ [cytosol] + gly-asp-L [cytosol]
   Genes: M666_RS09455

39. nitrate transport in via proton symport
   H+ [extracellular space] + Nitrate [extracellular space] <-> H+ [cytosol] + Nitrate [cytosol]
   Genes: M666_RS04595

40. Dipeptide transport via ABC system (gly-pro-L), EC 3.A.1.5.-
   H2O [cytosol] + ATP [cytosol] + gly-pro-L [extracellular space] -> ADP [cytosol] + Phosphate [cytosol] + H+ [cytosol] + gly-pro-L [cytosol]
   Genes: M666_RS09455

41. sulfate transport in via proton symport, EC 2.A.53.-.-
   Sulfate [extracellular space] + H+ [extracellular space] <-> Sulfate [cytosol] + H+ [cytosol]
   Genes: M666_RS00705 and M666_RS03835 and M666_RS19425

42. cytochrome-c oxidase (H+/e- = 2), EC 1.9.3.1
   0.5 O2 [cytosol] + 6 H+ [cytosol] + 2 Cytochrome c2+ [cytosol] <-> H2O [cytosol] + 4 H+ [extracellular space] + 2 Cytochrome c3+ [cytosol]
   Genes: M666_RS07645 and M666_RS07640

43. D-ribose transport out via ABC system, EC 3.A.1.2.-
   H2O [cytosol] + ATP [cytosol] + D-Ribose [cytosol] -> ADP [cytosol] + Phosphate [cytosol] + H+ [cytosol] + D-Ribose [extracellular space]
   Genes: M666_RS10170 and M666_RS10165

44. Gly-Leu ABC transporters, EC 3.A.1.5.-
   H2O [cytosol] + ATP [cytosol] + Gly-Leu [extracellular space] -> ADP [cytosol] + Phosphate [cytosol] + H+ [cytosol] + Gly-Leu [cytosol]
   Genes: M666_RS09455

45. ABC-type manganese permease complex, EC 3.6.3.35, 3.A.1.15.-, 7.2.2.c
   H2O [cytosol] + ATP [cytosol] + Mn2+ [extracellular space] -> ADP [cytosol] + Phosphate [cytosol] + Mn2+ [cytosol] + H+ [cytosol]
   Genes: M666_RS16520 and M666_RS16535 and M666_RS16525 and M666_RS16530

46. O2 transport via diffusion
   O2 [extracellular space] <-> O2 [cytosol]

47. Vitamin ABC transport
   H2O [cytosol] + ATP [cytosol] + Vitamin B12 [extracellular space] -> ADP [cytosol] + Phosphate [cytosol] + H+ [cytosol] + Vitamin B12 [cytosol]
   Genes: M666_RS18080 and M666_RS18075

48. Dipeptide transport via ABC system (gly-glu)
   H2O [cytosol] + ATP [cytosol] + gly-glu-L [extracellular space] -> ADP [cytosol] + Phosphate [cytosol] + H+ [cytosol] + gly-glu-L [cytosol]
   Genes: M666_RS09455

49. L-valine transport in via proton symport
   H+ [extracellular space] + L-Valine [extracellular space] <-> H+ [cytosol] + L-Valine [cytosol]
   Genes: brnQ [M666_RS05680]

50. oligopeptide-transporting ATPase, EC 3.6.3.23, 3.A.1.5.-
   H2O [cytosol] + ATP [cytosol] + Ala-Gln [extracellular space] -> ADP [cytosol] + Phosphate [cytosol] + H+ [cytosol] + Ala-Gln [cytosol]
   Genes: M666_RS09455

51. Dipeptide transport via ABC system (met-ala), EC 3.A.1.5.-
   H2O [cytosol] + ATP [cytosol] + met-L-ala-L [extracellular space] -> ADP [cytosol] + Phosphate [cytosol] + H+ [cytosol] + met-L-ala-L [cytosol]
   Genes: M666_RS09455

52. Dipeptide transport via ABC system (gly-asn), EC 3.A.1.5.-
   H2O [cytosol] + ATP [cytosol] + gly-asn-L [extracellular space] -> ADP [cytosol] + Phosphate [cytosol] + H+ [cytosol] + gly-asn-L [cytosol]
   Genes: M666_RS09455

53. oligopeptide-transporting ATPase, EC 3.6.3.23, 3.A.1.5.-
   H2O [cytosol] + ATP [cytosol] + Ala-His [extracellular space] -> ADP [cytosol] + Phosphate [cytosol] + H+ [cytosol] + Ala-His [cytosol]
   Genes: M666_RS09455

54. Myo-inositol transporter 1
   H+ [extracellular space] + L-Inositol [extracellular space] <-> H+ [cytosol] + L-Inositol [cytosol]
   Genes: M666_RS19510

55. CO2 transporter via diffusion
   CO2 [extracellular space] <-> CO2 [cytosol]

56. chlorideion transport out via diffusion
   Cl- [extracellular space] -> Cl- [cytosol]

57. Copper transport via ABC system
   H2O [cytosol] + ATP [cytosol] + Cu2+ [extracellular space] -> ADP [cytosol] + Phosphate [cytosol] + Cu2+ [cytosol] + H+ [cytosol]
   Genes: M666_RS11835 and M666_RS14200 and M666_RS07165

58. Copper-transporting ATPase, EC 3.6.3.-, 3.6.3.4, 3.A.3.-.-
   H2O [cytosol] + ATP [cytosol] + Cu2+ [cytosol] -> ADP [cytosol] + Phosphate [cytosol] + Cu2+ [extracellular space] + H+ [cytosol]
   Genes: M666_RS11835 and M666_RS14200 and M666_RS07165

59. Mg2+-importing ATPase, EC 3.6.3.2, 7.2.2.m
   H2O [cytosol] + ATP [cytosol] + Mg [extracellular space] -> ADP [cytosol] + Phosphate [cytosol] + H+ [cytosol] + Mg [cytosol]

60. magnesium transport in/out via permease (no H+), EC 1.A.35.-.-
   Mg [cytosol] <-> Mg [extracellular space]
   Genes: corA [M666_RS17055]

Subsystem: Transport